Arachidonic acid metabolism in Nitrosomonas sp. (strain Is79A3)
Subsystem of Path2Models BMID000000140629, a genome-scale metabolic model of Nitrosomonas sp. (strain Is79A3). It holds 2 reactions and 1 gene.
The model assigns no subsystems; reactions are grouped by the KEGG pathway of their KEGG reaction, so a group may be only a fragment of its pathway. Arrows are two-way because the pipeline did not curate directions.

- 15(S)-HPETE(1-) + 2 glutathione <=> glutathione disulfide(2-) + H2O + 15(S)-HETE(1-) in the intracellular. Glutathione: 15-HPETE oxidoreductase (EC 1.11.1.9), encoded by Nit79A3_1674.
- 2 glutathione + 5(S)-HPTE <=> glutathione disulfide(2-) + H2O + 5-hydroxy-6E,8Z,11Z,14Z-icosatetraenoate in the intracellular. Glutathione: 5-HPETE oxidoreductase (EC 1.11.1.9), encoded by Nit79A3_1674.